ppGpp biosynthesis in an organism or community that the file does not name
Subsystem of GCA_003697165.2 (dienerlab/2026_strain_course), a genome-scale metabolic model of an organism or community that the file does not name. It holds 16 reactions and 8 genes.

reaction | equation | compartment | EC | gene rule | PMID
rxn00107_c0: ATP:2'-deoxy-5-hydroxymethylcytidine-5'-diphosphate phosphotransferase | ATP + 2'-Deoxy-5-hydroxymethylcytidine-5'-diphosphate <-> ADP + 2'-Deoxy-5-hydroxymethylcytidine-5'-triphosphate | cytosol | 2.7.4.6 | CP033092_2_1302 or CP033092_2_3327 | -
rxn00117_c0: ATP:UDP phosphotransferase | ATP + UDP <-> ADP + UTP | cytosol | 2.7.4.6 | CP033092_2_1302 or CP033092_2_3327 | -
rxn00237_c0: ATP:GDP phosphotransferase | ATP + GDP <-> ADP + GTP | cytosol | 2.7.4.6 | CP033092_2_1302 or CP033092_2_3327 | -
rxn00238_c0: ATP:nucleoside-diphosphate phosphotransferase | ATP + NDP <-> ADP + NTP | cytosol | 2.7.4.6 | CP033092_2_1302 or CP033092_2_3327 | -
rxn00303_c0: ATP:GTP 3'-diphosphotransferase | ATP + GTP -> 2 H+ + AMP + Guanosine 5'-triphosphate,3'-diphosphate | cytosol | 2.7.6.5 | CP033092_2_1021 or CP033092_2_57 | -
rxn02449_c0: Guanosine 3'-diphosphate 5'-triphosphate 5'-phosphohydrolase | H2O + Guanosine 5'-triphosphate,3'-diphosphate -> Phosphate + H+ + Guanosine 3',5'-bis(diphosphate) | cytosol | 3.6.1.11 | CP033092_2_1056 or CP033092_2_1322 or CP033092_2_3719 or CP033092_2_4522 | -
rxn00242_c0: guanosine-3',5'-bis(diphosphate) 3'-diphosphohydrolase | H2O + Guanosine 3',5'-bis(diphosphate) -> PPi + GDP | cytosol | 3.1.7.2 | CP033092_2_1021 or CP033092_2_57 | -
rxn00409_c0: ATP:CDP phosphotransferase | ATP + CDP <-> ADP + CTP | cytosol | 2.7.4.6 | CP033092_2_1302 or CP033092_2_3327 | -
rxn00515_c0: ATP:IDP phosphotransferase | ATP + IDP <-> ADP + ITP | cytosol | 2.7.4.6 | CP033092_2_1302 or CP033092_2_3327 | -
rxn00839_c0: ATP:dADP phosphotransferase | ATP + dADP <-> ADP + dATP | cytosol | 2.7.4.6 | CP033092_2_1302 or CP033092_2_3327 | -
rxn01353_c0: ATP:dGDP phosphotransferase | ATP + dGDP <-> ADP + dGTP | cytosol | 2.7.4.6 | CP033092_2_1302 or CP033092_2_3327 | -
rxn01512_c0: ATP:dTDP phosphotransferase | ATP + dTDP <-> ADP + TTP | cytosol | 2.7.4.6 | CP033092_2_1302 or CP033092_2_3327 | -
rxn01673_c0: ATP:dCDP phosphotransferase | ATP + dCDP <-> ADP + dCTP | cytosol | 2.7.4.6 | CP033092_2_1302 or CP033092_2_3327 | -
rxn01678_c0: ATP:dUDP phosphotransferase | ATP + dUDP <-> ADP + dUTP | cytosol | 2.7.4.6 | CP033092_2_1302 or CP033092_2_3327 | -
rxn02517_c0: ATP:dIDP phosphotransferase | ATP + dIDP <-> ADP + dITP | cytosol | 2.7.4.6 | CP033092_2_1302 or CP033092_2_3327 | -
rxn08598_c0: GDP diphosphokinase | ATP + GDP -> 2 H+ + AMP + Guanosine 3',5'-bis(diphosphate) | cytosol | 2.7.6.5 | CP033092_2_1021 or CP033092_2_57 | -